Cell Wall/Membrane/Envelope Metabolism in an organism or community that the file does not name
Subsystem of SRR9274944.asm1 (Gibbons-Lab/2021_microbiome_course_data), a genome-scale metabolic model of an organism or community that the file does not name. It holds 3 reactions and 2 genes.
The model file names no subsystems; reactions are grouped by the subsystem or pathway that their identifiers have in BiGG, VMH, KEGG or MetaCyc, so a group may be only a fragment of its pathway.

reaction | equation | compartment | EC | gene rule | PMID
UAGDP_1: UDP-N-acetylglucosamine diphosphorylase | N-Acetyl-D-glucosamine 1-phosphate + UTP + H+ → Diphosphate + UDP-N-acetyl-D-glucosamine | cytosol | - | k141_18_283 | -
UAGCVT_1: UDP-N-acetylglucosamine 1-carboxyvinyltransferase | Phosphoenolpyruvate + UDP-N-acetyl-D-glucosamine → Phosphate + UDP-N-acetyl-3-O-(1-carboxyvinyl)-D-glucosamine | cytosol | - | k141_10_209 | -
UAGPT2_1: UDP-N-acetylglucosamine-N-acetylmuramyl-(pentapeptide)pyrophosphoryl-undecaprenol N-acetylglucosamine transferase | Undecaprenyl-diphospho-N-acetylmuramoyl-L-alanyl-gamma-D-glutamyl-L-lysyl-D-alanyl-D-alanine + UDP-N-acetyl-D-glucosamine ⇌ Undecaprenyl-diphospho-N-acetylmuramoyl-(N-acetylglucosamine)-L-alanyl-gamma-D-glutamyl-L-lysyl-D-alanyl-D-alanine + UDP + H+ | cytosol | - | - | -